One subsystem of Bacteroidota (hariszaf/metabolic_toy_model), a genome-scale metabolic model of an organism or community that the file does not name: 5 reactions and 3 genes.
The model file names no subsystems; reactions are grouped by the subsystem or pathway that their identifiers have in BiGG, VMH, KEGG or MetaCyc, so a group may be only a fragment of its pathway.

- 2 Geranylgeranyl diphosphate => PPi + H+ + Prephytoene diphosphate in the cytosol. Geranylgeranyl-diphosphate:geranylgeranyl-diphosphate geranylgeranyltransferase (EC 2.5.1.32, 2.5.1.99), encoded by ENSB:PqV6djJFkYZsQ5U.
- Prephytoene diphosphate => PPi + H+ + 15-cis-Phytoene in the cytosol. prephytoene diphosphate:geranylgeranyl-diphosphate geranylgeranyltransferase (EC 2.5.1.32), encoded by ENSB:PqV6djJFkYZsQ5U.
- Prephytoene diphosphate => PPi + H+ + Phytoene in the cytosol. prephytoene diphosphate:geranylgeranyl-diphosphate geranylgeranyltransferase (EC 2.5.1.32), encoded by ENSB:PqV6djJFkYZsQ5U.
- 7,9,7',9'-Tetra-cis-lycopene <=> Lycopene in the cytosol. 7,9,7',9'-tetracis-lycopene cis-trans-isomerase (EC 5.2.1.-, 5.2.1.13), encoded by ENSB:qSl0OhxQznJcXCT.
- Lycopene <=> gamma-Carotene in the cytosol. carotenoid beta-end group lyase (decyclizing) (EC 5.5.1.19), encoded by ENSB:Wn43LNFh9gHjX23.

Subsystem: Carotenoid biosynthesis